Organism: Mus musculus
Category: Metabolic
Propagated by homology from PW022366

## Summary
A triglyceride (TG, triacylglycerol, TAG, or triacylglyceride) is an ester derived from glycerol and three fatty acids. Triglycerides are the main constituents of body fat in humans and other animals, as well as vegetable fat. They are also present in the blood to enable the bidirectional transference of adipose fat and blood glucose from the liver, and are a major component of human skin oils (Wikipedia). De novo biosynthesis of triglycerides is also known as the phosphatidic acid pathway, and it is mainly associated with the liver and adipose tissue. All membrane-localized enzymes are coloured dark green in the image. First, dihydroxyacetone phosphate (or glycerone phosphate) from glycolysis is used by the cytosolic enzyme glycerol-3-phosphate dehydrogenase [NAD(+)] to synthesize sn-glycerol 3-phosphate. Second, the mitochondrial outer membrane enzyme glycerol-3-phosphate acyltransferase esterifies an acyl-group to the sn-1 position of sn-glycerol 3-phosphate to form 1-acyl-sn-glycerol 3-phosphate (lysophosphatidic acid or LPA). The next three steps are localized to the endoplasmic reticulum membrane. The enzyme 1-acyl-sn-glycerol-3-phosphate acyltransferase converts LPA into phosphatidic acid (1,2-diacyl-sn-glycerol 3-phosphate) by esterifying an acyl-group to the sn-2 position of the glycerol backbone. Next, magnesium-dependent phosphatidate phosphatase catalyzes the conversion of phosphatidic acid into diacylglycerol. Last, the enzyme diacylglycerol O-acyltransferase synthesizes triacylglycerol from diacylglycerol and a fatty acyl-CoA.

## Steps
1. NADH + Dihydroxyacetone phosphate + Hydrogen Ion => NAD + Glycerol 3-phosphate; catalysed by Glycerol-3-phosphate dehydrogenase [NAD(+)], cytoplasmic (Gpd1)
2. Palmitoleyl-CoA + Glycerol 3-phosphate => Coenzyme A + LPA(16:1(9Z)/0:0); catalysed by Glycerol-3-phosphate acyltransferase 1, mitochondrial (Gpam)
3. Transport: LPA(16:1(9Z)/0:0) [Mitochondrial Outer Membrane] => LPA(16:1(9Z)/0:0) [Endoplasmic Reticulum Membrane]
4. LPA(16:1(9Z)/0:0) + Arachidonyl-CoA => Coenzyme A + PA(16:1(9Z)/20:4(5Z,8Z,11Z,14Z)); catalysed by 1-acyl-sn-glycerol-3-phosphate acyltransferase beta (Agpat2)
5. Water + PA(16:1(9Z)/20:4(5Z,8Z,11Z,14Z)) => DG(16:1(9Z)/20:4(5Z,8Z,11Z,14Z)/0:0) + Phosphate; catalysed by Phosphatidate phosphatase LPIN1 (Lpin1)
6. Eicosapentaenoyl-CoA + DG(16:1(9Z)/20:4(5Z,8Z,11Z,14Z)/0:0) => TG(16:1(9Z)/20:4(5Z,8Z,11Z,14Z)/20:5(5Z,8Z,11Z,14Z,17Z)) + Coenzyme A; catalysed by Diacylglycerol O-acyltransferase 1 (Dgat1)

## Linked pathways
Glycolysis via Dihydroxyacetone phosphate

## Proteins
Diacylglycerol O-acyltransferase 1 (Dgat1, Q9Z2A7); Glycerol-3-phosphate acyltransferase 1, mitochondrial (Gpam, Q61586); Phosphatidate phosphatase LPIN1 (Lpin1, Q91ZP3); 1-acyl-sn-glycerol-3-phosphate acyltransferase beta (Agpat2, Q8K3K7); Glycerol-3-phosphate dehydrogenase [NAD(+)], cytoplasmic (Gpd1, P13707)

## Metabolites
Arachidonyl-CoA; Coenzyme A; DG(16:1(9Z)/20:4(5Z,8Z,11Z,14Z)/0:0); Dihydroxyacetone phosphate; Eicosapentaenoyl-CoA; Glycerol 3-phosphate; Hydrogen Ion; LPA(16:1(9Z)/0:0); NAD; NADH; PA(16:1(9Z)/20:4(5Z,8Z,11Z,14Z)); Palmitoleyl-CoA; Phosphate; TG(16:1(9Z)/20:4(5Z,8Z,11Z,14Z)/20:5(5Z,8Z,11Z,14Z,17Z)); Water

## References
PMID 8944226

Pathway: De Novo Triacylglycerol Biosynthesis TG(16:1(9Z)/20:4(5Z,8Z,11Z,14Z)/20:5(5Z,8Z,11Z,14Z,17Z)) (SMP0065721, PW066731)